UDP-N-acetylmuramoyl-pentapeptide biosynthesis II (lysine-containing) in an organism or community that the file does not name
Subsystem of DP (cumbof/muODE), a genome-scale metabolic model of an organism or community that the file does not name. It holds 12 reactions and 9 genes.

- L-Glutamate <=> D-Glutamate in the cytosol. glutamate racemase (EC 5.1.1.3), encoded by DS996359_1_207 or DS996359_1_600.
- ATP + D-Glutamate + UDP-N-acetylmuramoyl-L-alanine => Phosphate + H+ + ADP + UDP-N-acetylmuramoyl-L-alanyl-D-glutamate in the cytosol. UDP-N-acetylmuramoyl-L-alanine:D-glutamate ligase(ADP-forming) (EC 6.3.2.9), encoded by DS996351_1_287.
- ATP + L-Lysine + UDP-N-acetylmuramoyl-L-alanyl-D-glutamate => Phosphate + H+ + ADP + UDP-N-acetylmuramoyl-L-alanyl-D-glutamyl-L-lysine in the cytosol. UDP-N-acetylmuramoyl-L-alanyl-D-glutamate:L-lysine gamma-ligase (ADP-forming) (EC 6.3.2.7), encoded by DS996351_1_284.
- ATP + Ala-Ala + UDP-N-acetylmuramoyl-L-alanyl-D-glutamyl-L-lysine => Phosphate + H+ + ADP + UDP-N-acetylmuramoyl-L-alanyl-D-glutamyl-L-lysyl-D-alanyl-D-alanine in the cytosol. UDP-N-acetylmuramoyl-L-alanyl-D-glutamyl-L-lysine:alanyl-D-alanine ligase (ADP-forming) (EC 6.3.2.10), encoded by DS996351_1_285.
- ATP + L-Lysine + UDP-N-acetylmuramoyl-L-alanyl-D-glutamate => Phosphate + H+ + ADP + UDP-N-acetylmuramoyl-L-alanyl-gamma-D-glutamyl-L-lysine in the cytosol. UDP-N-acetylmuramoyl-L-alanyl-D-glutamate:L-lysine ligase (EC 6.3.2.7), encoded by DS996351_1_284.
- ATP + Ala-Ala + UDP-N-acetylmuramoyl-L-alanyl-gamma-D-glutamyl-L-lysine => Phosphate + H+ + ADP + UDPMurAc(oyl-L-Ala-D-gamma-Glu-L-Lys-D-Ala-D-Ala) in the cytosol. UDP-N-acetylmuramoyl-L-alanyl-D-glutamyl-L-lysine:alanyl-D-alanine (EC 6.3.2.10), encoded by DS996351_1_285.
- Phosphoenolpyruvate + UDP-N-acetylglucosamine => Phosphate + UDP-N-acetylglucosamine enolpyruvate in the cytosol. Phosphoenolpyruvate:UDP-N-acetyl-D-glucosamine 1-carboxyvinyl-transferase (EC 2.5.1.7), encoded by DS996359_1_682.
- H+ + NADH + UDP-N-acetylglucosamine enolpyruvate => NAD + UDP-MurNAc in the cytosol. UDP-N-acetylmuramate:NADP+ oxidoreductase (EC 1.3.1.98), encoded by DS996351_1_291.
- ATP + L-Alanine + UDP-MurNAc => Phosphate + H+ + ADP + UDP-N-acetylmuramoyl-L-alanine in the cytosol. UDP-N-acetylmuramate:L-alanine ligase (ADP-forming) (EC 6.3.2.8), encoded by DS996351_1_290.
- H+ + NADPH + UDP-N-acetylglucosamine enolpyruvate => NADP + UDP-MurNAc in the cytosol. UDP-N-acetylmuramate:NADP+ oxidoreductase (EC 1.3.1.98), encoded by DS996351_1_291.
- ATP + 2 D-Alanine => Phosphate + H+ + ADP + Ala-Ala in the cytosol. D-AlanineD-Alanine ligase (ADP-forming) (EC 6.3.2.4), encoded by DS996359_1_583.
- ATP + Ala-Ala + UDP-N-acetylmuramoyl-L-alanyl-D-gamma-glutamyl-meso-2-6-diaminopimelate => Phosphate + H+ + ADP + UDP-N-acetylmuramoyl-L-alanyl-D-glutamyl-6-carboxy-L-lysyl-D-alanyl- D-alanine in the cytosol. UDP-N-acetylmuramoyl-L-alanyl-D-glutamyl-meso-2,6-diaminoheptanedioate:D-alanyl-D-alanine ligase(ADP-forming) (EC 6.3.2.10), encoded by DS996351_1_285.

Genes: DS996359_1_207, DS996359_1_600, DS996359_1_682, DS996359_1_583, DS996351_1_287, DS996351_1_284, DS996351_1_291, DS996351_1_290, DS996351_1_285